AGORA2 Escherichia coli PA4: Aminosugar metabolism
Organism: Escherichia coli PA4
13 reactions and 13 genes.

1. N-Acetylneuraminate lyase, EC 4.1.3.3
   N-acetylneuraminate → N-acetyl-D-mannosamine + Pyruvate  (cytosol)
   Genes: BC47_RS06315

2. N-Acetyl-D-Mannosamine Kinase, EC 2.7.1.60
   N-acetyl-D-mannosamine + ATP → N-acetyl-D-mannosamine 6-phosphate(2-) + ADP + H+  (cytosol)
   Genes: BC47_RS06330

3. N-acetylmannosamine 6-phosphate epimerase, EC 5.1.3.9
   N-acetyl-D-mannosamine 6-phosphate(2-) ⇌ N-acetyl-D-glucosamine 6-phosphate(2-)  (cytosol)
   Genes: BC47_RS06325

4. N-Acetylglucosamine-6-Phosphate Deacetylase, EC 3.5.1.25
   N-acetyl-D-glucosamine 6-phosphate(2-) + H2O → Acetate + D-Glucosamine 6-phosphate  (cytosol)
   Genes: BC47_RS21610

5. Glucosamine-6-Phosphate Deaminase, EC 3.5.99.6
   D-Glucosamine 6-phosphate + H2O → D-Fructose 6-phosphate + Ammonium  (cytosol)
   Genes: BC47_RS21605

6. Glutamine-Fructose-6-Phosphate Transaminase, EC 2.6.1.16
   D-Fructose 6-phosphate + L-glutamine → D-Glucosamine 6-phosphate + L-glutamate  (cytosol)
   Genes: 1005489.3.4772.peg

7. UDP-N-acetyl-D-glucosamine 2-epimerase (Hydrolysis), EC 3.2.1.183, 5.1.3.14, 5.1.3.7
   H2O + UDP-N-acetyl-alpha-D-glucosamine(2-) ⇌ N-acetyl-D-mannosamine + H+ + UDP  (cytosol)
   Genes: BC47_RS03350

8. UDP-N-Acetylglucosamine Diphosphorylase, EC 2.7.7.23
   N-Acetyl-D-glucosamine 1-phosphate + H+ + UTP → Diphosphate + UDP-N-acetyl-alpha-D-glucosamine(2-)  (cytosol)
   Genes: 1005489.3.4773_5_4.peg

9. UDP-N-acetylglucosamine 2-epimerase, EC 5.1.3.14
   UDP-N-acetyl-alpha-D-glucosamine(2-) ⇌ UDP-N-acetyl-D-mannosamine  (cytosol)
   Genes: BC47_RS03350

10. UDP-N-acetyl-D-mannosamine oxidoreductase, EC 1.1.1.336
   H2O + 2 NAD+ + UDP-N-acetyl-D-mannosamine → 3 H+ + 2 NADH + UDP-N-acetyl-D-mannosaminouronate  (cytosol)
   Genes: BC47_RS03345

11. UDP-N-Acetylglucosamine 4-Epimerase, EC 5.1.3.7
   UDP-N-acetyl-alpha-D-glucosamine(2-) ⇌ UDP-N-acetyl-D-galactosamine(2-)  (cytosol)
   Genes: BC47_RS21195 or (BC47_RS12250 or BC47_RS21195)

12. UDP-N-acetylglucosamine acyltransferase, EC 2.3.1.129
   (R)-3-Hydroxytetradecanoyl-[acyl-carrier protein] + UDP-N-acetyl-alpha-D-glucosamine(2-) ⇌ acyl carrier protein + UDP-3-O-(3-hydroxytetradecanoyl)-N-acetylglucosamine  (cytosol)
   Genes: BC47_RS24140

13. UDP-N-acetylglucosamine 1-carboxyvinyltransferase (EC 2.5.1.7)
   Phosphoenolpyruvate + UDP-N-acetyl-alpha-D-glucosamine(2-) ⇌ phosphate + UDP-N-acetyl-3-O-(1-carboxyvinyl)-D-glucosamine  (cytosol)
   Genes: BC47_RS06460

Genes: BC47_RS06315, BC47_RS21610, BC47_RS06325, BC47_RS06330, BC47_RS21605, 1005489.3.4772.peg, BC47_RS03345, BC47_RS03350, BC47_RS21195, BC47_RS12250, BC47_RS24140, BC47_RS06460, 1005489.3.4773_5_4.peg